Vancomycin resistance - Bartonella sp. WD16.2
KEGG pathway barw01502
Organism: Bartonella sp. WD16.2 (Prokaryotes > Bacteria > Alphaproteobacteria > Bartonella)
Projected from a reference pathway through KEGG orthologs, so not all of it need apply to this organism.
Class: Human Diseases > Drug resistance: antimicrobial

Genes
  BWD162_009180: D-alanine--D-alanine ligase [K01921; EC 6.3.2.4]
  BWD162_010370: alanine racemase [K01775; EC 5.1.1.1]
  BWD162_009250: UDP-N-acetylmuramoyl-tripeptide--D-alanyl-D-alanine ligase [K01929; EC 6.3.2.10]
  BWD162_009240: Phospho-N-acetylmuramoyl-pentapeptide-transferase [K01000; EC 2.7.8.13]
  BWD162_009210: UDP-N-acetylglucosamine-N-acetylmuramylpentapeptide N-acetylglucosamine transferase [K02563; EC 2.4.1.227]
